Membrane Lipid Metabolism in an organism or community that the file does not name
Subsystem of SRR9275519.asm1 (Gibbons-Lab/2021_microbiome_course_data), a genome-scale metabolic model of an organism or community that the file does not name. It holds 8 reactions and 3 genes.
The model file names no subsystems; reactions are grouped by the subsystem or pathway that their identifiers have in BiGG, VMH, KEGG or MetaCyc, so a group may be only a fragment of its pathway.

- Acetyl-CoA + Hexanoyl-CoA (n-C6:0CoA) <-> 3-Oxooctanoyl-CoA + CoA in the cytosol. Acetyl-CoA C-acyltransferase (hexanoyl-CoA) (r) (EC 2.3.1.9), no gene assigned. MetaNetX MNXR95197.
- Acetyl-CoA + ATP + Bicarbonate -> ADP + H+ + Malonyl CoA + Phosphate in the cytosol. Acetyl-CoA carboxylase (EC 6.4.1.2), encoded by k141_25_97 or k141_45_274 or (k141_25_97 and k141_45_274). Rhea 11308, 11309; KEGG R00742; MetaNetX MNXR95219.
- Acyl carrier protein + Malonyl CoA <-> CoA + Malonyl-[acyl-carrier protein] in the cytosol. Malonyl-CoA-ACP transacylase (EC 2.3.1.-, 2.3.1.0, 2.3.1.39, 2.3.1.85, 2.3.1.86), encoded by k141_45_273. KEGG R01626; MetaNetX MNXR101421.
- Decanoyl-CoA (n-C10:0CoA) + FAD <-> Trans-Dec-2-enoyl-CoA + FADH2 in the cytosol. Acyl-CoA dehydrogenase (decanoyl-CoA) (EC 1.3.99.3), no gene assigned. MetaNetX MNXR95298.
- FAD + Tetradecanoyl-CoA (n-C14:0CoA) <-> FADH2 + Trans-Tetradec-2-enoyl-CoA in the cytosol. Acyl-CoA dehydrogenase (tetradecanoyl-CoA) (EC 1.3.3.6, 1.3.8.7, 1.3.8.8, 1.3.8.9, 1.3.99.-, 1.3.99.3), no gene assigned. Rhea 28358, 28359; KEGG R03990; MetaNetX MNXR95300.
- Tetradecenoyl-CoA (n-C14:1CoA) <-> Trans-Tetradec-2-enoyl-CoA in the cytosol. 3-cis-2-trans-enoyl-CoA isomerase (EC 5.3.3.8), no gene assigned. MetaNetX MNXR96940.
- FAD + Palmitoyl-CoA (n-C16:0CoA) <-> FADH2 + Trans-Hexadec-2-enoyl-CoA in the cytosol. Acyl-CoA dehydrogenase (hexadecanoyl-CoA) (EC 1.3.3.6, 1.3.8.7, 1.3.8.8, 1.3.8.9, 1.3.99.-, 1.3.99.3), no gene assigned. Rhea 30747, 30748; KEGG R01279; MetaNetX MNXR95301.
- Hexadecenoyl-CoA (n-C16:1CoA) <-> Trans-Hexadec-2-enoyl-CoA in the cytosol. 3-cis-2-trans-enoyl-CoA isomerase (EC 5.3.3.8), no gene assigned. MetaNetX MNXR96941.